One subsystem of AGORA2 Streptococcus agalactiae BSU248, a genome-scale metabolic model of Streptococcus agalactiae BSU248, version 2.01: 4 reactions and 8 genes.

1. Adenine Phosphoribosyltransferase, EC 2.4.2.7, 2.4.2.8
   Adenine + 5-Phospho-alpha-D-ribose 1-diphosphate -> AMP + Diphosphate  (cytosol)
   Genes: SAG0095_RS120685 or WP_000365344.1

2. Guanine Phosphoribosyltransferase, EC 2.4.2.22, 2.4.2.7, 2.4.2.8
   Guanine + 5-Phospho-alpha-D-ribose 1-diphosphate -> GMP + Diphosphate  (cytosol)
   Genes: SAG0095_RS116130 or hpt [WP_000892188.1]

3. Hypoxanthine Phosphoribosyltransferase (Hypoxanthine), EC 2.4.2.8
   Hypoxanthine + 5-Phospho-alpha-D-ribose 1-diphosphate -> IMP + Diphosphate  (cytosol)
   Genes: SAG0095_RS116130 or hpt [WP_000892188.1]

4. uracil phosphoribosyltransferase, EC 2.4.2.9
   5-Phospho-alpha-D-ribose 1-diphosphate + uracil -> Diphosphate + UMP  (cytosol)
   Genes: SAG0095_RS119870 and (SAG0095_RS117850 or QOR44_RS02145 [WP_000156042.1] or upp [WP_000514490.1] or SAG0095_RS119870)

Genes: SAG0095_RS120685, WP_000365344.1, SAG0095_RS116130, hpt, SAG0095_RS119870, SAG0095_RS117850, QOR44_RS02145, upp

Subsystem: Nucleotide salvage pathway